Tryptophan metabolism in Tatumella ptyseos ATCC 33301
Subsystem of AGORA 1.03 Tatumella ptyseos ATCC 33301, a genome-scale metabolic model of Tatumella ptyseos ATCC 33301. It holds 12 reactions and 9 genes.

- 5-hydroxy-L-tryptophan + H+ -> CO2 + serotonin(1+) in the cytosol. 5-Hydroxy-L-Tryptophan Decarboxy-Lyase (EC 4.1.1.28), encoded by g.206562.CDS.3291.
- 5-hydroxykynurenine + H+ -> 5-Hydroxykynurenamine + CO2 in the cytosol. 5-Hydroxykynurenamine Decarboxy-Lyase (EC 4.1.1.28), encoded by g.206562.CDS.3291.
- 2 Acetyl-CoA <-> Acetoacetyl-CoA + CoA in the cytosol. Acetyl Coenzyme A C-Acetyltransferase (EC 2.3.1.9), encoded by g.206562.CDS.1566 or g.206562.CDS.1566.
- chorismate + L-glutamine -> anthranilate + L-glutamate(1-) + H+ + pyruvate in the cytosol. anthranilate synthase (EC 4.1.3.27), encoded by g.206562.CDS.1797 and g.206562.CDS.1016.
- anthranilate + 5-Phospho-alpha-D-ribose 1-diphosphate -> Diphosphate + N-(5-Phospho-D-ribosyl)anthranilate in the cytosol. anthranilate phosphoribosyltransferase (EC 2.4.2.18), encoded by g.206562.CDS.1828.
- N-(5-Phospho-D-ribosyl)anthranilate <-> 1-(2-Carboxyphenylamino)-1-deoxy-D-ribulose 5-phosphate in the cytosol. phosphoribosylanthranilate isomerase (EC 5.3.1.24), encoded by g.206562.CDS.1753.
- 1-(2-Carboxyphenylamino)-1-deoxy-D-ribulose 5-phosphate + H+ -> C-(3-Indolyl)-glycerol 3-phosphate + CO2 + H2O in the cytosol. indole-3-glycerol-phosphate synthase (EC 4.1.1.48), encoded by g.206562.CDS.1753.
- C-(3-Indolyl)-glycerol 3-phosphate + L-serine -> Glyceraldehyde 3-phosphate + H2O + L-tryptophan in the cytosol. tryptophan synthase (indoleglycerol phosphate) (EC 4.2.1.20), encoded by (g.206562.CDS.1527 and g.206562.CDS.1649) or g.206562.CDS.2858.
- H+ + L-tryptophan -> CO2 + tryptaminium in the cytosol. L-Tryptophan Decarboxy-Lyase (EC 4.1.1.28), encoded by g.206562.CDS.3291.
- C-(3-Indolyl)-glycerol 3-phosphate -> Glyceraldehyde 3-phosphate + Indole in the cytosol. tryptophan synthase (indoleglycerol phosphate) (EC 4.1.2.8, 4.2.1.20), encoded by (g.206562.CDS.1649 and g.206562.CDS.1527) or g.206562.CDS.2858.
- Indole + L-serine -> H2O + L-tryptophan in the cytosol. tryptophan synthase (indole) (EC 4.2.1.122, 4.2.1.20), encoded by (g.206562.CDS.1527 and g.206562.CDS.1649) or g.206562.CDS.2858.
- chorismate + Ammonium -> anthranilate + H2O + H+ + pyruvate in the cytosol. anthranilate synthase 2 (EC 4.1.3.27), encoded by g.206562.CDS.1016 and g.206562.CDS.1797.